Model Exported from COBRA Toolbox (emilpaulitz/PCM): Steroid biosynthesis
Organism: an organism or community that the file does not name
3 reactions and 15 genes.

reaction | equation | compartment | EC | gene rule | PMID
S-adenosyl-L-methionine:24-methylenelophenol C-methyltransferase | S-Adenosylmethionine + 24-Methylenelophenol => Adenosylhomocysteine + H+, proton + 24-Ethylidenelophenol | chloroplast | 2.1.1.143 | lcl_NC_062969.1_prot_XP_047941495.1_1955 | -
lanosterol D24-reductase | NADPH + H+, proton + 5alpha-Cholesta-7,24-dien-3beta-ol => NADP+ + Lathosterol | chloroplast | 1.3.1.72 | Potri.008G084800 or Potri.010G170000 | -
S-adenosyl-L-methionine:zymosterol C-methyltransferase | S-Adenosylmethionine + Zymosterol => Adenosylhomocysteine + H+, proton + Fecosterol | chloroplast | 2.1.1.41 | Potri.015G088400 or Potri.003G102400 or Potri.003G102600 or Potri.007G123500 or Potri.010G052100 or Potri.010G185000 or Potri.001G131400 or Potri.008G181800 or Potri.001G263700 or Potri.009G058600 or Potri.016G056001 or Potri.006G050500 | -

Genes: lcl_NC_062969.1_prot_XP_047941495.1_1955, Potri.015G088400, Potri.003G102400, Potri.003G102600, Potri.007G123500, Potri.010G052100, Potri.010G185000, Potri.001G131400, Potri.008G181800, Potri.001G263700, Potri.009G058600, Potri.016G056001, Potri.006G050500, Potri.008G084800, Potri.010G170000